A KEGG organism pathway
Organism: Mycoplasmoides gallisepticum VA94_7994-1-7P (Prokaryotes > Bacteria > Mycoplasmatota > Mycoplasmoides)
The steps and any description are KEGG's general ones. This genome's genes are matched to them by orthology.

Genes
  HFMG94VAA_4386: sialidase [K01186; EC 3.2.1.18]

This pathway is Other glycan degradation - Mycoplasmoides gallisepticum VA94_7994-1-7P.
KEGG pathway mgv00511
Class: Metabolism > Glycan biosynthesis and metabolism
